One subsystem of AGORA2 Escherichia coli KTE191, a genome-scale metabolic model of Escherichia coli KTE191, version 2.01: 22 reactions and 24 genes.

reaction | equation | compartment | EC | gene rule | PMID
acetyl-CoA C-acyltransferase (butanoyl-CoA) (r) | Acetyl-CoA + Butanoyl-CoA <=> 3-Oxohexanoyl-CoA + Coenzyme A | cytosol | 2.3.1.16 | (A13S_RS09855 or WP_000438711.1 or A13S_RS01955 or WP_001535471.1) or (A13S_RS10420 or A13S_RS01955 or A13S_RS09855 or A13S_RS07555 or WP_000786563.1 or WP_001536279.1) | -
acetyl-CoA C-acyltransferase (hexanoyl-CoA) (r) | Acetyl-CoA + Hexanoyl-CoA (n-C6:0CoA) <=> 3-Oxooctanoyl-CoA + Coenzyme A | cytosol | 2.3.1.16 | A13S_RS01955 or WP_001535471.1 or WP_000438711.1 or A13S_RS09855 | -
acetyl-CoA C-acyltransferase (octanoyl-CoA) (r) | Acetyl-CoA + Octanoyl-CoA (n-C8:0CoA) <=> 3-Oxodecanoyl-CoA + Coenzyme A | cytosol | 2.3.1.16 | WP_000438711.1 or WP_001535471.1 or A13S_RS01955 or A13S_RS09855 | -
acetyl-CoA C-acyltransferase (decanoyl-CoA) (r) | Acetyl-CoA + Decanoyl-CoA (n-C10:0CoA) <=> 3-Oxododecanoyl-CoA + Coenzyme A | cytosol | 2.3.1.16 | A13S_RS01955 or WP_001535471.1 or WP_000438711.1 or A13S_RS09855 | -
acetyl-CoA C-acyltransferase (dodecanoyl-CoA) (r) | Acetyl-CoA + Dodecanoyl-CoA (n-C12:0CoA) <=> 3-Oxotetradecanoyl-CoA + Coenzyme A | cytosol | 2.3.1.16 | WP_000438711.1 or A13S_RS01955 or WP_001535471.1 or A13S_RS09855 | -
acetyl-CoA C-acyltransferase (tetradecanoyl-CoA) (r) | Acetyl-CoA + Tetradecanoyl-CoA (n-C14:0CoA) <=> 3-oxopalmitoyl-CoA(4-) + Coenzyme A | cytosol | 2.3.1.16 | WP_001535471.1 or A13S_RS01955 or WP_000438711.1 or A13S_RS09855 | -
O-Acylcarnitine acylhydrolase | Water + O-Acylcarnitine <=> R total + L-Carnitine + proton | cytosol | - | A13S_RS18350 or WP_000815414.1 | -
crotonobetainyl-CoA: carnitine CoA transferase | L-Carnitine + crotonobetainyl-CoA <=> L-Carnitinyl-CoA + crotonobetaine | cytosol | 2.8.3.21 | A13S_RS21835 | -
Butyrobetainyl-CoA conversion to crotonobetainyl-CoA | gamma-butyrobetainyl-CoA + Nicotinamide adenine dinucleotide <=> crotonobetainyl-CoA + proton + Nicotinamide adenine dinucleotide - reduced | cytosol | - | - | -
Acylcoa Hydrolase, Cis, Cis-11, 14-Eicosadienoyl Coenzyme A | cis,cis-11,14-eicosadienoyl-CoA + Water => Coenzyme A + Cis,Cis-11,14-Eicosadienoic Acid + proton | cytosol | - | A13S_RS10770 or A13S_RS20340 | -
(13Z,16Z)-Docosadi-13,16-enoyl-CoA hydrolase | (13Z,16Z)-Docosadi-13,16-enoyl-CoA + Water <=> Coenzyme A + 13,16-Docosadienoic acid + 2 proton | cytosol | - | A13S_RS20340 or A13S_RS10770 | -
fatty-acyl-ACP hydrolase | Water + Octanoyl-ACP (n-C8:0ACP) => acyl carrier protein + proton + octanoate (n-C8:0) | cytosol | 3.1.2.21 | A13S_RS20340 or A13S_RS10770 | -
Acetyl Coenzyme A Acp Transacylase | acyl carrier protein + Acetyl-CoA <=> Acetyl-ACP + Coenzyme A | cytosol | 2.3.1.38 | A13S_RS16095 and A13S_RS16075 | -
fatty-acyl-ACP hydrolase | Decanoyl-ACP (n-C10:0ACP) + Water <=> acyl carrier protein + caprate + proton | cytosol | - | A13S_RS20340 or A13S_RS10770 | -
Malonyl Coenzyme A-Acp Transacylase | acyl carrier protein + Malonyl-CoA <=> Coenzyme A + Malonyl-[acyl-carrier protein] | cytosol | 2.3.1.85 | A13S_RS16090 or A13S_RS11770 | -
(3S)-3-Hydroxyacyl-CoA:NAD+ oxidoreductase | (S)-3-Hydroxyacyl-CoA + Nicotinamide adenine dinucleotide <=> 3-Oxoacyl-CoA + proton + Nicotinamide adenine dinucleotide - reduced | cytosol | - | A13S_RS01950 or A13S_RS09860 | -
(S)-3-Hydroxybutanoyl-CoA:NADP+ oxidoreductase | 3-Hydroxybutanoyl-CoA + Nicotinamide adenine dinucleotide phosphate <=> Acetoacetyl-CoA + 2 proton + Nicotinamide adenine dinucleotide phosphate - reduced | cytosol | - | WP_000982270.1 | -
Palmitoyl Coenzyme A Hydrolase | clupanodonyl CoA + Water => clupanodonic acid + Coenzyme A + proton | cytosol | 3.1.2.2 | A13S_RS20340 or A13S_RS10770 | -
Palmitoyl Coenzyme A Hydrolase | 11Z,14Z,17Z-Eicosatrienoyl Coenzyme A + Water => 11,14,17-Eicosatrienoic acid + Coenzyme A + proton | cytosol | 3.1.2.2 | A13S_RS20340 or A13S_RS10770 | -
Palmitoyl Coenzyme A Hydrolase | adrenyl coenzyme A + Water => adrenic acid + Coenzyme A + proton | cytosol | 3.1.2.2 | A13S_RS20340 or A13S_RS10770 | -
Palmitoyl-CoA:retinol O-acyltransferase | O2 + Palmitoyl-CoA (n-C16:0CoA) + All-trans-Retinol => Retinyl Palmitate + Coenzyme A + Water | cytosol | - | WP_000086709.1 or WP_000584522.1 or A13S_RS10075 | -
(5-Glutamyl)-Peptide:Amino-Acid 5-Glutamyltransferase Arachidonic Acid Metabolism | Water + leukotriene C4(2-) <=> L-glutamate + Leukotriene D4 | cytosol | 3.4.19.14 | WP_000513798.1 | -

Subsystem: Fatty acid oxidation